Pathway: Nucleotide metabolism - Vibrio alfacsensis
KEGG pathway vaf01232
Organism: Vibrio alfacsensis (Prokaryotes > Bacteria > other Gammaproteobacteria > Vibrio)
The steps and any description are KEGG's general ones. This genome's genes are matched to them by orthology.
Class: Pathway map

[Deoxyribonucleotide biosynthesis, ADP/GDP/CDP/UDP => dATP/dGTP/dCTP/dUTP (module M00053, complete in this genome)]
Step 1: ADP => dADP. dADP + Thioredoxin disulfide + H2O <=> Thioredoxin + ADP (R02017, EC 1.17.4.1). Catalysed by ribonucleoside-diphosphate reductase alpha chain: D1115_09500; ribonucleoside-diphosphate reductase beta chain: D1115_09505.
Step 2: dADP <=> dATP. ATP + dADP <=> ADP + dATP (R01137, EC 2.7.4.6). Catalysed by nucleoside-diphosphate kinase: D1115_12305.
Step 3: New starting compound: GDP => dGDP. dGDP + Thioredoxin disulfide + H2O <=> GDP + Thioredoxin (R02019, EC 1.17.4.1). Catalysed by ribonucleoside-diphosphate reductase alpha chain: D1115_09500; ribonucleoside-diphosphate reductase beta chain: D1115_09505.
Step 4: dGDP <=> dGTP. ATP + dGDP <=> ADP + dGTP (R01857, EC 2.7.4.6). Catalysed by nucleoside-diphosphate kinase: D1115_12305.
Step 5: New starting compound: CDP => dCDP. dCDP + Thioredoxin disulfide + H2O <=> Thioredoxin + CDP (R02024, EC 1.17.4.1). Catalysed by ribonucleoside-diphosphate reductase alpha chain: D1115_09500; ribonucleoside-diphosphate reductase beta chain: D1115_09505.
Step 6: dCDP <=> dCTP. ATP + dCDP <=> ADP + dCTP (R02326, EC 2.7.4.6). Catalysed by nucleoside-diphosphate kinase: D1115_12305.
Step 7: New starting compound: UDP <=> dUDP. dUDP + Thioredoxin disulfide + H2O <=> Thioredoxin + UDP (R02018, EC 1.17.4.1). Catalysed by ribonucleoside-diphosphate reductase alpha chain: D1115_09500; ribonucleoside-diphosphate reductase beta chain: D1115_09505.
Step 8: dUDP <=> dUTP. ATP + dUDP <=> ADP + dUTP (R02331, EC 2.7.4.6). Catalysed by nucleoside-diphosphate kinase: D1115_12305.

[Guanine ribonucleotide biosynthesis, IMP => GDP,GTP (module M00050, complete in this genome)]
Step 1: IMP => Xanthosine 5'-phosphate. IMP + NAD+ + H2O <=> Xanthosine 5'-phosphate + NADH + H+ (R01130, EC 1.1.1.205). Catalysed by IMP dehydrogenase: D1115_12250.
Step 2: Xanthosine 5'-phosphate => GMP. ATP + Xanthosine 5'-phosphate + Ammonia <=> AMP + Diphosphate + GMP (R01230, EC 6.3.5.2). Catalysed by GMP synthase (glutamine-hydrolysing): D1115_12245. Alternatively: ATP + Xanthosine 5'-phosphate + L-Glutamine + H2O <=> AMP + Diphosphate + GMP + L-Glutamate (R01231, EC 6.3.5.2). Catalysed by GMP synthase (glutamine-hydrolysing): D1115_12245.
Step 3: GMP <=> GDP. ATP + GMP <=> ADP + GDP (R00332, EC 2.7.4.8). Catalysed by guanylate kinase: D1115_14445.
Step 4: GDP <=> GTP. ATP + GDP <=> ADP + GTP (R00330, EC 2.7.4.6). Catalysed by nucleoside-diphosphate kinase: D1115_12305.

[Pyrimidine ribonucleotide biosynthesis, UMP => UDP/UTP,CDP/CTP (module M00052, complete in this genome)]
Step 1: UMP <=> UDP. ATP + UMP <=> ADP + UDP (R00158, EC 2.7.4.22). Catalysed by uridylate kinase: D1115_04035.
Step 2: UDP <=> UTP. ATP + UDP <=> ADP + UTP (R00156, EC 2.7.4.6). Catalysed by nucleoside-diphosphate kinase: D1115_12305.
Step 3: UTP => CTP. ATP + UTP + Ammonia <=> ADP + Orthophosphate + CTP (R00571, EC 6.3.4.2). Catalysed by CTP synthase: D1115_02755. Alternatively: ATP + UTP + L-Glutamine + H2O <=> ADP + Orthophosphate + CTP + L-Glutamate (R00573, EC 6.3.4.2). Catalysed by CTP synthase: D1115_02755.
Step 4: CTP <=> CDP. ATP + CDP <=> ADP + CTP (R00570, EC 2.7.4.6). Catalysed by nucleoside-diphosphate kinase: D1115_12305.

[Adenine ribonucleotide biosynthesis, IMP => ADP,ATP (module M00049, complete in this genome)]
Step 1: IMP => N6-(1,2-Dicarboxyethyl)-AMP. GTP + IMP + L-Aspartate <=> GDP + Orthophosphate + N6-(1,2-Dicarboxyethyl)-AMP (R01135, EC 6.3.4.4). Catalysed by adenylosuccinate synthase: D1115_01365, D1115_21270.
Step 2: N6-(1,2-Dicarboxyethyl)-AMP => AMP. N6-(1,2-Dicarboxyethyl)-AMP <=> Fumarate + AMP (R01083, EC 4.3.2.2). Catalysed by adenylosuccinate lyase: D1115_05655.
Step 3: AMP <=> ADP. ATP + AMP <=> 2 ADP (R00127, EC 2.7.4.3). Catalysed by adenylate kinase: D1115_11130.
Step 4: ADP <=> ATP. ATP + NDP <=> ADP + Nucleoside triphosphate (R00331, EC 2.7.4.6). Catalysed by nucleoside-diphosphate kinase: D1115_12305.

[Pyrimidine deoxyribonucleotide biosynthesis, UDP => dTTP (module M00938, partly present)]
Step 1: UDP <=> dUDP. Reaction R02018 (D1115_09500, D1115_09505), as in step 7 of module M00053.
Step 2: dUDP <=> dUTP. Reaction R02331 (D1115_12305), as in step 8 of module M00053.
Step 3: dUTP => dUMP. Reaction R02100. No gene is listed for this step.
Step 4: dUMP => dTMP. dUMP + 5,10-Methylenetetrahydrofolate <=> Dihydrofolate + dTMP (R02101, EC 2.1.1.45). Catalysed by thymidylate synthase: D1115_12730.
Step 5: dTMP => dTDP. ATP + dTMP <=> ADP + dTDP (R02094, EC 2.7.4.9). Catalysed by dTMP kinase: D1115_10010.
Step 6: dTDP <=> dTTP. ATP + dTDP <=> ADP + dTTP (R02093, EC 2.7.4.6). Catalysed by nucleoside-diphosphate kinase: D1115_12305.

[Adenine ribonucleotide degradation, AMP => Urate (module M00958, partly present)]
Step 1: AMP => IMP. Reaction R00181. No gene is listed for this step.
Step 2: IMP => Inosine. IMP + H2O <=> Inosine + Orthophosphate (R01126, EC 3.1.3.5). Catalysed by 5'-nucleotidase: D1115_18675; 5'/3'-nucleotidase: surE (D1115_02785); 5'-nucleotidase / UDP-sugar diphosphatase: D1115_06015, D1115_11435.
Step 3: From the substrate of step 1: AMP => Adenosine. AMP + H2O <=> Adenosine + Orthophosphate (R00183, EC 3.1.3.5). Catalysed by 5'-nucleotidase: D1115_18675; 5'/3'-nucleotidase: surE; 5'-nucleotidase / UDP-sugar diphosphatase: D1115_06015, D1115_11435.
Step 4: Adenosine => Inosine. Adenosine + H2O <=> Inosine + Ammonia (R01560, EC 3.5.4.4). Catalysed by adenosine deaminase: D1115_14670; purine-nucleoside/S-methyl-5'-thioadenosine phosphorylase / adenosine deaminase: pgeF (D1115_12570).
Step 5: Inosine <=> Hypoxanthine. Inosine + Orthophosphate <=> Hypoxanthine + alpha-D-Ribose 1-phosphate (R01863, EC 2.4.2.1). Catalysed by purine-nucleoside phosphorylase: deoD (D1115_03475), deoD (D1115_07850), deoD (D1115_17240); purine-nucleoside/S-methyl-5'-thioadenosine phosphorylase / adenosine deaminase: pgeF; purine/pyrimidine-nucleoside phosphorylase: D1115_15740.
Step 6: Hypoxanthine => Xanthine. Reaction R01768 or R01769. No gene is listed for this step.
Step 7: Xanthine => Urate. Reaction R02103 or R02107. No gene is listed for this step.

[Guanine ribonucleotide degradation, GMP => Urate (module M00959, partly present)]
Step 1: GMP => Guanosine. GMP + H2O <=> Guanosine + Orthophosphate (R01227, EC 3.1.3.5). Catalysed by 5'-nucleotidase: D1115_18675; 5'/3'-nucleotidase: surE; 5'-nucleotidase / UDP-sugar diphosphatase: D1115_06015, D1115_11435.
Step 2: Guanosine <=> Guanine. Guanosine + Orthophosphate <=> Guanine + alpha-D-Ribose 1-phosphate (R02147, EC 2.4.2.1). Catalysed by purine-nucleoside phosphorylase: deoD; purine-nucleoside/S-methyl-5'-thioadenosine phosphorylase / adenosine deaminase: pgeF; purine/pyrimidine-nucleoside phosphorylase: D1115_15740.
Step 3: Guanine => Xanthine. Guanine + H2O <=> Xanthine + Ammonia (R01676, EC 3.5.4.3). Catalysed by guanine deaminase: guaD (D1115_20975).
Step 4: Xanthine => Urate. Reaction R02103 or R02107. No gene is listed for this step.

[Further reactions]
- AMP => Adenine. AMP + H2O <=> Adenine + D-Ribose 5-phosphate (R00182, EC 3.2.2.4). Catalysed by pyrimidine/purine-5'-nucleotide nucleosidase: D1115_11770.
- Adenine <=> AMP. AMP + Diphosphate <=> Adenine + 5-Phospho-alpha-D-ribose 1-diphosphate (R00190, EC 2.4.2.7). Catalysed by adenine phosphoribosyltransferase: D1115_04745.
- Hypoxanthine => IMP. IMP + Diphosphate <=> Hypoxanthine + 5-Phospho-alpha-D-ribose 1-diphosphate (R01132, EC 2.4.2.8). Catalysed by hypoxanthine phosphoribosyltransferase: hpt (D1115_03075).
- GMP => IMP. IMP + Ammonia + NADP+ <=> GMP + NADPH + H+ (R01134, EC 1.7.1.7). Catalysed by GMP reductase: D1115_17700.
- dGMP => Deoxyguanosine. dGMP + H2O <=> Deoxyguanosine + Orthophosphate (R01968, EC 3.1.3.5). Catalysed by 5'-nucleotidase: D1115_18675; 5'/3'-nucleotidase: surE; 5'-nucleotidase / UDP-sugar diphosphatase: D1115_06015, D1115_11435.
- Deoxyguanosine <=> Guanine. Deoxyguanosine + Orthophosphate <=> Guanine + 2-Deoxy-D-ribose 1-phosphate (R01969, EC 2.4.2.1). Catalysed by purine-nucleoside phosphorylase: deoD.
- Guanine => GMP. GMP + Diphosphate <=> Guanine + 5-Phospho-alpha-D-ribose 1-diphosphate (R01229, EC 2.4.2.22, 2.4.2.8). Catalysed by hypoxanthine phosphoribosyltransferase: hpt; xanthine phosphoribosyltransferase: D1115_11890.
- dGMP <=> dGDP. ATP + dGMP <=> ADP + dGDP (R02090, EC 2.7.4.8). Catalysed by guanylate kinase: D1115_14445.
- CMP => Cytosine. CMP + H2O <=> Cytosine + D-Ribose 5-phosphate (R00510, EC 3.2.2.10). Catalysed by pyrimidine/purine-5'-nucleotide nucleosidase: D1115_11770.
- Cytosine => Uracil. Cytosine + H2O <=> Uracil + Ammonia (R00974, EC 3.5.4.1). Catalysed by cytosine/creatinine deaminase: D1115_20435.
- Uracil => UMP. UMP + Diphosphate <=> Uracil + 5-Phospho-alpha-D-ribose 1-diphosphate (R00966, EC 2.4.2.9). Catalysed by uracil phosphoribosyltransferase: upp (D1115_04195).
- UMP => Uridine. UMP + H2O <=> Uridine + Orthophosphate (R00963, EC 3.1.3.5, 3.1.3.-). Catalysed by 5'-nucleotidase: D1115_18675; 5'/3'-nucleotidase: surE; pyrimidine 5'-nucleotidase: D1115_16515; 5'-nucleotidase / UDP-sugar diphosphatase: D1115_06015, D1115_11435.
- Uridine => UMP. ATP + Uridine <=> ADP + UMP (R00964, EC 2.7.1.48). Catalysed by uridine kinase: D1115_10100.
- UMP => Uracil. UMP + H2O <=> Uracil + D-Ribose 5-phosphate (R12955, EC 3.2.2.10). Catalysed by pyrimidine/purine-5'-nucleotide nucleosidase: D1115_11770.
- Uridine => UMP. GTP + Uridine <=> GDP + UMP (R00968, EC 2.7.1.48). Catalysed by uridine kinase: D1115_10100.
- Uridine <=> Uracil. Uridine + Orthophosphate <=> Uracil + alpha-D-Ribose 1-phosphate (R01876, EC 2.4.2.2, 2.4.2.3). Catalysed by uridine phosphorylase: D1115_04880, D1115_20950; purine/pyrimidine-nucleoside phosphorylase: D1115_15740.
- CMP => Cytidine. CMP + H2O <=> Cytidine + Orthophosphate (R00511, EC 3.1.3.5, 3.1.3.-). Catalysed by 5'-nucleotidase: D1115_18675; 5'/3'-nucleotidase: surE; pyrimidine 5'-nucleotidase: D1115_16515; 5'-nucleotidase / UDP-sugar diphosphatase: D1115_06015, D1115_11435.
- Cytidine => CMP. ATP + Cytidine <=> ADP + CMP (R00513, EC 2.7.1.48). Catalysed by uridine kinase: D1115_10100.
- CMP <=> CDP. ATP + CMP <=> ADP + CDP (R00512, EC 2.7.4.25). Catalysed by CMP/dCMP kinase: D1115_09930.
- Cytidine => CMP. GTP + Cytidine <=> GDP + CMP (R00517, EC 2.7.1.48). Catalysed by uridine kinase: D1115_10100.
- Cytidine => Uridine. Cytidine + H2O <=> Uridine + Ammonia (R01878, EC 3.5.4.5). Catalysed by cytidine deaminase: D1115_08120.
- Cytidine <=> Cytosine. Cytidine + Orthophosphate <=> Cytosine + alpha-D-Ribose 1-phosphate (R02296, EC 2.4.2.2). Catalysed by purine/pyrimidine-nucleoside phosphorylase: D1115_15740.
- dCMP => dUMP. dCMP + H2O <=> dUMP + Ammonia (R01663, EC 3.5.4.12). Catalysed by dCMP deaminase: D1115_20205.
- dUMP => dUDP. ATP + dUMP <=> ADP + dUDP (R02098, EC 2.7.4.9). Catalysed by dTMP kinase: D1115_10010.
- dUMP => Deoxyuridine. dUMP + H2O <=> Deoxyuridine + Orthophosphate (R02102, EC 3.1.3.5, 3.1.3.-). Catalysed by 5'-nucleotidase: D1115_18675; 5'/3'-nucleotidase: surE; pyrimidine 5'-nucleotidase: D1115_16515; 5'-nucleotidase / UDP-sugar diphosphatase: D1115_06015, D1115_11435.
- Deoxyuridine => dUMP. ATP + Deoxyuridine <=> ADP + dUMP (R02099, EC 2.7.1.21). Catalysed by thymidine kinase: D1115_05760.
- dCMP => Deoxycytidine. dCMP + H2O <=> Deoxycytidine + Orthophosphate (R01664, EC 3.1.3.5, 3.1.3.-). Catalysed by 5'-nucleotidase: D1115_18675; 5'/3'-nucleotidase: surE; pyrimidine 5'-nucleotidase: D1115_16515; 5'-nucleotidase / UDP-sugar diphosphatase: D1115_06015, D1115_11435.
- dCMP <=> dCDP. ATP + dCMP <=> ADP + dCDP (R01665, EC 2.7.4.25). Catalysed by CMP/dCMP kinase: D1115_09930.
- Deoxycytidine => Deoxyuridine. Deoxycytidine + H2O <=> Deoxyuridine + Ammonia (R02485, EC 3.5.4.5). Catalysed by cytidine deaminase: D1115_08120.
- dTMP => Thymidine. dTMP + H2O <=> Thymidine + Orthophosphate (R01569, EC 3.1.3.5, 3.1.3.-). Catalysed by 5'-nucleotidase: D1115_18675; 5'/3'-nucleotidase: surE; pyrimidine 5'-nucleotidase: D1115_16515; 5'-nucleotidase / UDP-sugar diphosphatase: D1115_06015, D1115_11435.
- Thymidine => dTMP. ATP + Thymidine <=> ADP + dTMP (R01567, EC 2.7.1.21). Catalysed by thymidine kinase: D1115_05760.
- dTMP => Thymine. dTMP + H2O <=> Thymine + 2-Deoxy-D-ribose 1-phosphate (R12956, EC 3.2.2.10). Catalysed by pyrimidine/purine-5'-nucleotide nucleosidase: D1115_11770.
- Thymidine <=> Thymine. Thymidine + Orthophosphate <=> Thymine + 2-Deoxy-D-ribose 1-phosphate (R01570, EC 2.4.2.2, 2.4.2.4). Catalysed by thymidine phosphorylase: deoA (D1115_03465); purine/pyrimidine-nucleoside phosphorylase: D1115_15740.
- dTTP => dTMP. dTTP + H2O <=> dTMP + Diphosphate (R11323, EC 3.6.1.9, 3.6.1.-). Catalysed by nucleoside triphosphate diphosphatase: D1115_02750; nucleoside triphosphate pyrophosphatase: D1115_02015.
- Inosine <=> IMP. ATP + Inosine <=> ADP + IMP (R01131, EC 2.7.1.73). Catalysed by inosine kinase: D1115_05675, D1115_18595.
- Adenosine <=> Adenine. Adenosine + Orthophosphate <=> Adenine + alpha-D-Ribose 1-phosphate (R01561, EC 2.4.2.1). Catalysed by purine-nucleoside phosphorylase: deoD; purine-nucleoside/S-methyl-5'-thioadenosine phosphorylase / adenosine deaminase: pgeF; purine/pyrimidine-nucleoside phosphorylase: D1115_15740.
- Xanthine => Xanthosine 5'-phosphate. Xanthosine 5'-phosphate + Diphosphate <=> Xanthine + 5-Phospho-alpha-D-ribose 1-diphosphate (R02142, EC 2.4.2.22, 2.4.2.8). Catalysed by hypoxanthine phosphoribosyltransferase: hpt; xanthine phosphoribosyltransferase: D1115_11890.
- Xanthosine 5'-phosphate => Xanthosine. Xanthosine 5'-phosphate + H2O <=> Xanthosine + Orthophosphate (R02719, EC 3.1.3.5). Catalysed by 5'-nucleotidase: D1115_18675; 5'/3'-nucleotidase: surE; 5'-nucleotidase / UDP-sugar diphosphatase: D1115_06015, D1115_11435.
- Xanthosine <=> Xanthine. Xanthosine + Orthophosphate <=> Xanthine + alpha-D-Ribose 1-phosphate (R02297, EC 2.4.2.1). Catalysed by purine-nucleoside phosphorylase: deoD; purine/pyrimidine-nucleoside phosphorylase: D1115_15740.
- ATP => AMP. ATP + H2O <=> AMP + Diphosphate (R00087, EC 3.6.1.9). Catalysed by nucleoside triphosphate diphosphatase: D1115_02750.
- ATP => dATP. ATP + Formate <=> dATP + CO2 + H2O (R11634, EC 1.1.98.6). Catalysed by ribonucleoside-triphosphate reductase (formate): D1115_18985.
- GTP => GMP. GTP + H2O <=> GMP + Diphosphate (R00426, EC 3.6.1.9). Catalysed by nucleoside triphosphate diphosphatase: D1115_02750.
- GTP => dGTP. GTP + Formate <=> dGTP + CO2 + H2O (R11633, EC 1.1.98.6). Catalysed by ribonucleoside-triphosphate reductase (formate): D1115_18985.
- UTP => UMP. UTP + H2O <=> UMP + Diphosphate (R00662, EC 3.6.1.9, 3.6.1.-). Catalysed by nucleoside triphosphate diphosphatase: D1115_02750; nucleoside triphosphate pyrophosphatase: D1115_02015; UTP pyrophosphatase: D1115_07930.
- UTP => dUTP. UTP + Formate <=> dUTP + CO2 + H2O (R11635, EC 1.1.98.6). Catalysed by ribonucleoside-triphosphate reductase (formate): D1115_18985.
- CTP => CMP. CTP + H2O <=> CMP + Diphosphate (R00515, EC 3.6.1.9, 3.6.1.-). Catalysed by nucleoside triphosphate diphosphatase: D1115_02750; nucleoside triphosphate pyrophosphatase: D1115_02015.
- CTP => dCTP. CTP + Formate <=> dCTP + CO2 + H2O (R11636, EC 1.1.98.6). Catalysed by ribonucleoside-triphosphate reductase (formate): D1115_18985.
- Guanosine <=> GMP. ATP + Guanosine <=> ADP + GMP (R01228, EC 2.7.1.73). Catalysed by inosine kinase: D1115_05675, D1115_18595.
- XTP => Xanthosine 5'-phosphate. XTP + H2O <=> Xanthosine 5'-phosphate + Diphosphate (R02720, EC 3.6.1.66). Catalysed by XTP/dITP diphosphohydrolase: D1115_02475.
- dIDP <=> dITP. ATP + dIDP <=> ADP + dITP (R03530, EC 2.7.4.6). Catalysed by nucleoside-diphosphate kinase: D1115_12305.
- dITP => 2'-Deoxyinosine 5'-phosphate. dITP + H2O <=> 2'-Deoxyinosine 5'-phosphate + Diphosphate (R03531, EC 3.6.1.66). Catalysed by XTP/dITP diphosphohydrolase: D1115_02475.
- 2'-Deoxyinosine 5'-phosphate => Deoxyinosine. 2'-Deoxyinosine 5'-phosphate + H2O <=> Deoxyinosine + Orthophosphate (R12958, EC 3.1.3.5). Catalysed by 5'-nucleotidase: D1115_18675; 5'/3'-nucleotidase: surE; 5'-nucleotidase / UDP-sugar diphosphatase: D1115_06015, D1115_11435.
- Deoxyinosine <=> Hypoxanthine. Deoxyinosine + Orthophosphate <=> Hypoxanthine + 2-Deoxy-D-ribose 1-phosphate (R02748, EC 2.4.2.1). Catalysed by purine-nucleoside phosphorylase: deoD.
- XTP => XDP. XTP + H2O <=> XDP + Orthophosphate (R12589, EC 3.6.1.73). Catalysed by inosine/xanthosine triphosphatase: D1115_12600.
- ITP => IDP. ITP + H2O <=> IDP + Orthophosphate (R00719, EC 3.6.1.73). Catalysed by inosine/xanthosine triphosphatase: D1115_12600.
- IDP <=> ITP. ATP + IDP <=> ADP + ITP (R00722, EC 2.7.4.6). Catalysed by nucleoside-diphosphate kinase: D1115_12305.
- dAMP <=> dADP. ATP + dAMP <=> ADP + dADP (R01547, EC 2.7.4.3). Catalysed by adenylate kinase: D1115_11130.
- dAMP => Deoxyadenosine. dAMP + H2O <=> Deoxyadenosine + Orthophosphate (R02088, EC 3.1.3.5). Catalysed by 5'-nucleotidase: D1115_18675; 5'/3'-nucleotidase: surE; 5'-nucleotidase / UDP-sugar diphosphatase: D1115_06015, D1115_11435.
- Deoxyadenosine => Deoxyinosine. Deoxyadenosine + H2O <=> Deoxyinosine + Ammonia (R02556, EC 3.5.4.4). Catalysed by adenosine deaminase: D1115_14670.
- Deoxyadenosine <=> Adenine. Deoxyadenosine + Orthophosphate <=> Adenine + 2-Deoxy-D-ribose 1-phosphate (R02557, EC 2.4.2.1). Catalysed by purine-nucleoside phosphorylase: deoD.

[Modules complete in this genome]
- Adenine ribonucleotide biosynthesis, IMP => ADP,ATP (M00049)
- Guanine ribonucleotide biosynthesis, IMP => GDP,GTP (M00050)
- Pyrimidine ribonucleotide biosynthesis, UMP => UDP/UTP,CDP/CTP (M00052)
- Deoxyribonucleotide biosynthesis, ADP/GDP/CDP/UDP => dATP/dGTP/dCTP/dUTP (M00053)
